Cardiolipin Biosynthesis CL(a-13:0/i-16:0/i-24:0/i-15:0)[rac] (PW601456)

Organism: Bos taurus
Category: Metabolic
Propagated by homology from PW456212

Reactions among these elements:
1. Dihydroxyacetone phosphate + NADH => Glycerol 3-phosphate + NAD; catalysed by Glycerol-3-phosphate dehydrogenase [NAD(+)], cytoplasmic (GPD1)
2. Anteisotridecanoyl-CoA + Glycerol 3-phosphate => Coenzyme A + LysoPA(a-13:0/0:0); catalysed by Glycerol-3-phosphate acyltransferase
3. LysoPA(a-13:0/0:0) + Isohexadecanoyl-CoA => PA(a-13:0/i-16:0) + Coenzyme A; catalysed by 1-Acyl-sn-glycerol-3-phosphate acyltransferase epsilon
4. Cytidine triphosphate + PA(a-13:0/i-16:0) => Pyrophosphate + CDP-DG(a-13:0/i-16:0); catalysed by Phosphatidate cytidylyltransferase 2
5. CDP-DG(a-13:0/i-16:0) + Glycerol 3-phosphate => PGP(a-13:0/i-16:0) + Cytidine monophosphate; catalysed by CDP-diacylglycerol--glycerol-3-phosphate 3-phosphatidyltransferase, mitochondrial

Proteins:
Glycerol-3-phosphate dehydrogenase [NAD(+)], cytoplasmic (GPD1, Q5EA88); Glycerol-3-phosphate dehydrogenase [NAD(+)], cytoplasmic (GPD1, Q2HJE6); Phosphatidate cytidylyltransferase 2 (CDS2, A0JNC1); CDP-diacylglycerol--glycerol-3-phosphate 3-phosphatidyltransferase, mitochondrial (PGS1, Q2KJ28); Glycerol-3-phosphate acyltransferase; 1-Acyl-sn-glycerol-3-phosphate acyltransferase epsilon; Phosphatidylglycerophosphatase and protein-tyrosine phosphatase 1; Cardiolipin synthase

Genes in the diagram:
GPAM, AGPAT4, PTPMT1, CRLS1

Metabolites:
Anteisotridecanoyl-CoA; CDP-DG(a-13:0/i-16:0); CDP-DG(i-24:0/i-15:0); Coenzyme A; Cytidine monophosphate; Cytidine triphosphate; Dihydroxyacetone phosphate; Glycerol 3-phosphate; Hydrogen Ion; Isohexadecanoyl-CoA; LysoPA(a-13:0/0:0); NAD; NADH; PA(a-13:0/i-16:0); PG(16:0/16:0); PGP(a-13:0/i-16:0); Phosphate; Pyrophosphate; Water

Summary:
Cardiolipin (CL) is an important component of the inner mitochondrial membrane where it constitutes about 20% of the total lipid composition. It is essential for the optimal function of numerous enzymes that are involved in mitochondrial energy metabolism (Wikipedia). Cardiolipin biosynthesis occurs mainly in the mitochondria, but there also exists an alternative synthesis route for CDP-diacylglycerol that takes place in the endoplasmic reticulum. This second route may supplement this pathway. All membrane-localized enzymes are coloured dark green in the image. First, dihydroxyacetone phosphate (or glycerone phosphate) from glycolysis is used by the cytosolic enzyme glycerol-3-phosphate dehydrogenase [NAD(+)] to synthesize sn-glycerol 3-phosphate. Second, the mitochondrial outer membrane enzyme glycerol-3-phosphate acyltransferase esterifies an acyl-group to the sn-1 position of sn-glycerol 3-phosphate to form 1-acyl-sn-glycerol 3-phosphate (lysophosphatidic acid or LPA). Third, the enzyme 1-acyl-sn-glycerol-3-phosphate acyltransferase converts LPA into phosphatidic acid (PA or 1,2-diacyl-sn-glycerol 3-phosphate) by esterifying an acyl-group to the sn-2 position of the glycerol backbone. PA is then transferred to the inner mitochondrial membrane to continue cardiolipin synthesis. Fourth, magnesium-dependent phosphatidate cytidylyltransferase catalyzes the conversion of PA into CDP-diacylglycerol. Fifth, CDP-diacylglycerol--glycerol-3-phosphate 3-phosphatidyltransferase synthesizes phosphatidylglycerophosphate (PGP). Sixth, phosphatidylglycerophosphatase and protein-tyrosine phosphatase dephosphorylates PGP to form phosphatidylglycerol (PG). Last, cardiolipin synthase catalyzes the synthesis of cardiolipin by transferring a phosphatidyl group from a second CDP-diacylglycerol to PG. It requires a divalent metal cation cofactor.